Path2Models BMID000000141335: Primary bile acid biosynthesis
Organism: Lactobacillus reuteri (strain JCM 1112)
2 reactions and 1 gene.
The model assigns no subsystems; reactions are grouped by the KEGG pathway of their KEGG reaction, so a group may be only a fragment of its pathway. Arrows are two-way because the pipeline did not curate directions.

1. Glycocholate amidohydrolase, EC 3.5.1.24
   glycocholate + H2O ⇌ glycine + cholate  (intracellular)
   Genes: LAR_0701

2. Taurocholate amidohydrolase, EC 3.5.1.24
   H2O + Taurocholate ⇌ taurine + cholate  (intracellular)
   Genes: LAR_0701